Carnobacterium_maltaromaticum_A41_bc85_testmultiplegenomes (TheMEMOLab/SalmonMicrobialGenomeAtlas_SMGA): biotin biosynthesis I
Organism: Carnobacterium maltaromaticum
6 reactions and 6 genes.
The model file names no subsystems; reactions are grouped by the subsystem or pathway that their identifiers have in BiGG, VMH, KEGG or MetaCyc, so a group may be only a fragment of its pathway.

1. 3 oxo pimeloyl acp methyl ester reductase (R_rxn21861), EC 1.1.1.100
   H+ + Nicotinamide adenine dinucleotide phosphate - reduced + 3-Ketopimeloyl-ACP-methyl-esters <-> Nicotinamide adenine dinucleotide phosphate + 3-hydroxypimeloyl-ACP-methyl-esters  (cytosol)
   Genes: Carnobacterium_maltaromaticum_A41_bc85__testmultiplegenomes.RAST.CDS.2385 or Carnobacterium_maltaromaticum_A41_bc85__testmultiplegenomes.RAST.CDS.2386

2. RXN 11481c (R_rxn21862), EC 4.2.1.59
   3-hydroxypimeloyl-ACP-methyl-esters -> H2O + Enoylpimeloyl-ACP-methyl-esters  (cytosol)
   Genes: Carnobacterium_maltaromaticum_A41_bc85__testmultiplegenomes.RAST.CDS.2382

3. 3 oxo glutaryl acp methyl ester synthase (R_rxn47768)
   Malonyl-[acyl-carrier protein] + Malonyl-acp-methyl-ester <-> CO2 + ACP + 3-Ketoglutaryl-ACP-methyl-ester  (cytosol)
   Genes: Carnobacterium_maltaromaticum_A41_bc85__testmultiplegenomes.RAST.CDS.2384

4. 3 oxo glutaryl acp methyl ester reductase (R_rxn21857), EC 1.1.1.100
   H+ + Nicotinamide adenine dinucleotide phosphate - reduced + 3-Ketoglutaryl-ACP-methyl-ester <-> Nicotinamide adenine dinucleotide phosphate + 3-Hydroxyglutaryl-ACP-methyl-ester  (cytosol)
   Genes: Carnobacterium_maltaromaticum_A41_bc85__testmultiplegenomes.RAST.CDS.2385 or Carnobacterium_maltaromaticum_A41_bc85__testmultiplegenomes.RAST.CDS.2386

5. RXN 11477c (R_rxn21858), EC 4.2.1.59
   3-Hydroxyglutaryl-ACP-methyl-ester -> H2O + Enoylglutaryl-ACP-methyl-esters  (cytosol)
   Genes: Carnobacterium_maltaromaticum_A41_bc85__testmultiplegenomes.RAST.CDS.2382

6. RXN 11478c (R_rxn21859), EC 1.3.1.10
   H+ + Nicotinamide adenine dinucleotide phosphate - reduced + Enoylglutaryl-ACP-methyl-esters <-> Nicotinamide adenine dinucleotide phosphate + Glutaryl-ACP-methyl-esters  (cytosol)
   Genes: Carnobacterium_maltaromaticum_A41_bc85__testmultiplegenomes.RAST.CDS.2786 or Carnobacterium_maltaromaticum_A41_bc85__testmultiplegenomes.RAST.CDS.2787

Genes: Carnobacterium_maltaromaticum_A41_bc85__testmultiplegenomes.RAST.CDS.2385, Carnobacterium_maltaromaticum_A41_bc85__testmultiplegenomes.RAST.CDS.2386, Carnobacterium_maltaromaticum_A41_bc85__testmultiplegenomes.RAST.CDS.2382, Carnobacterium_maltaromaticum_A41_bc85__testmultiplegenomes.RAST.CDS.2786, Carnobacterium_maltaromaticum_A41_bc85__testmultiplegenomes.RAST.CDS.2787, Carnobacterium_maltaromaticum_A41_bc85__testmultiplegenomes.RAST.CDS.2384